4 hydroxyphenylacetate catabolism in Klebsiella pneumoniae subsp. pneumoniae MGH 78578
Subsystem of Published model iYL1228, a genome-scale metabolic model of Klebsiella pneumoniae subsp. pneumoniae MGH 78578. It holds 5 reactions and 6 genes.
The model file names no subsystems; reactions are grouped by the subsystem or pathway that their identifiers have in BiGG, VMH, KEGG or MetaCyc, so a group may be only a fragment of its pathway.

1. 4-hydroxyphenylacetate 3-monooxygenase, EC 1.14.14.9
   4-Hydroxyphenylacetate + H+ + NADH + O2 -> 3,4-Dihydroxyphenylacetate + H2O + NAD+  (cytoplasm)
   Genes: KPN_04779 and KPN_04780

2. 3,4-dihydroxyphenylacetate 2,3-dioxygenase, EC 1.13.11.15
   3,4-Dihydroxyphenylacetate + O2 -> 5-Carboxymethyl-2-hydroxymuconate semialdehyde + H+  (cytoplasm)
   Genes: KPN_04786

3. 5-carboxymethyl-2-hydroxymuconic-semialdehyde dehydrogenase, EC 1.1.1.312, 1.2.1.60
   5-Carboxymethyl-2-hydroxymuconate semialdehyde + H2O + NAD+ -> 5-Carboxymethyl-2-hydroxymuconate + 2 H+ + NADH  (cytoplasm)
   Genes: KPN_04787

4. 5-carboxymethyl-2-hydroxymuconate isomerase, EC 5.3.3.10
   5-Carboxymethyl-2-hydroxymuconate <-> 5-Carboxy-2-oxohept-3-enedioate  (cytoplasm)
   Genes: KPN_04785

5. 5-Oxopent-3-ene-1,2,5-tricarboxylate carboxy-lyase
   5-Carboxy-2-oxohept-3-enedioate + H+ -> 2-Hydroxyhepta-2,4-dienedioate + CO2  (cytoplasm)
   Genes: KPN_04789